TannulataAnkara (maureencarey/paradigm): Polyprenyl Metabolism
Organism: an organism or community that the file does not name
3 reactions and 2 genes.
The model file names no subsystems; reactions are grouped by the subsystem or pathway that their identifiers have in BiGG, VMH, KEGG or MetaCyc, so a group may be only a fragment of its pathway.

1. Decaprenyl synthase (DPPS), EC 2.5.1.91
   Farnesyl diphosphate + 7 Isopentenyl diphosphate → All trans Decaprenyl diphosphate + 7 Diphosphate  (cytosol)
   Genes: TA04455-t26_1-p1
   Rhea 27802, 27804; KEGG R09249; MetaNetX MNXR97778

2. Undecaprenyl-diphosphate synthase (UDPDPS)
   All trans Decaprenyl diphosphate + Isopentenyl diphosphate → Diphosphate + Undecaprenyl diphosphate  (cytosol)
   Genes: TA04455-t26_1-p1
   MetaNetX MNXR105052

3. 2C-methyl-D-erythritol 2,4 cyclodiphosphate dehydratase (MECDPDH)
   2-C-methyl-D-erythritol 2,4-cyclodiphosphate + H+ → 1-hydroxy-2-methyl-2-(E)-butenyl 4-diphosphate + H2O  (cytosol)
   Genes: TA14455-t26_1-p1
   MetaNetX MNXR101447